# Cardiolipin Biosynthesis CL(14:1(11Z)/15:0/15:1(11Z)/28:1(11Z)) (PW009725)

Organism: Saccharomyces cerevisiae S288C
Source: YMDB

## Proteins
Probable 1-acyl-sn-glycerol-3-phosphate acyltransferase (SLC1, YDL052C, P33333); Glycerol-3-phosphate O-acyltransferase 1 (GPT1, YBL011W, P32784); Glycerol-3-phosphate O-acyltransferase 2 (GPT2, YKR067W, P36148); Lysophospholipid acyltransferase (ALE1, YOR175C, Q08548); CDP-diacylglycerol--glycerol-3-phosphate 3-phosphatidyltransferase (PGS1, YCL004W, P25578); Phosphatidate cytidylyltransferase (CDS1, YBR029C, P38221); Cardiolipin synthase (CRD1, YDL142C, Q07560); Lipase 5 (TGL5, YOR081C, Q12043); Lipase 4 (TGL4, YKR089C, P36165); Phosphatidylglycerophosphatase GEP4, mitochondrial (GEP4, YHR100C, P38812); Taz1p (N1NWI7); Cld1p (N1P9W4); Mitochondrial distribution and morphology protein 35 (MDM35, YKL053C-A, O60200); Mitochondrial distribution and morphology protein 10 (MDM10, YAL010C, P18409); Maintenance of mitochondrial morphology protein 1 (MMM1, YLL006W, P41800); Mitochondrial distribution and morphology protein 34 (MDM34, YGL219C, P53083); Phosphatidate cytidylyltransferase, mitochondrial (TAM41, YGR046W, P53230); Protein UPS1, mitochondrial (UPS1, YLR193C, Q05776); Lysophosphatidic acid:oleoyl-CoA acyltransferase 1 (LOA1, YPR139C, Q06508); Mitochondrial distribution and morphology protein 12 (MDM12, YOL009C, Q92328)

## Metabolites
Coenzyme A; Glycerol 3-phosphate; Pyrophosphate; LPA(16:0/0:0); Cytidine triphosphate; Palmityl-CoA; Dihydroxyacetone phosphate; Cytidine monophosphate; NADPH; NADP; hexadec-2-enoyl-CoA; palmitoyl-CoA; hydron; water; phosphate; PA(16:0/16:1(9Z)); CL(14:1(11Z)/15:0/15:1(11Z)/28:1(11Z)); 1-MLCL(0:0/16:0/16:0/16:0); 2-MLCL(16:0/16:0/16:0/0:0); CDP-DG(14:1(11Z)/15:0); CDP-DG(15:1(11Z)/28:1(11Z)); PA(14:1(11Z)/15:0); PGP(16:0/16:0); PG(16:0/16:0); Glycerone phosphate

## Reactions of these enzymes among the pathway's metabolites
1. PA(14:1(11Z)/15:0) + Hydrogen Ion + Cytidine triphosphate => Pyrophosphate + CDP-DG(14:1(11Z)/15:0); enzyme: Phosphatidate cytidylyltransferase (CDS1), Phosphatidate cytidylyltransferase, mitochondrial (TAM41)
2. CDP-DG(14:1(11Z)/15:0) + Glycerol 3-phosphate => PGP(16:0/16:0) + Hydrogen Ion + Cytidine monophosphate; enzyme: CDP-diacylglycerol--glycerol-3-phosphate 3-phosphatidyltransferase (PGS1)
3. PGP(16:0/16:0) + water => phosphate + PG(16:0/16:0); enzyme: Phosphatidylglycerophosphatase GEP4, mitochondrial (GEP4)
4. PG(16:0/16:0) + CDP-DG(15:1(11Z)/28:1(11Z)) => Cytidine monophosphate + Hydrogen Ion + CL(14:1(11Z)/15:0/15:1(11Z)/28:1(11Z)); enzyme: Cardiolipin synthase (CRD1)
5. CL(14:1(11Z)/15:0/15:1(11Z)/28:1(11Z)) => 1-MLCL(0:0/16:0/16:0/16:0); enzyme: Cld1p (N1P9W4)
6. 2-MLCL(16:0/16:0/16:0/0:0) => CL(14:1(11Z)/15:0/15:1(11Z)/28:1(11Z)); enzyme: Taz1p (N1NWI7)